Biotin biosynthesis in Pseudomonas aeruginosa PAO1
Subsystem of Pseudomonas_aeruginosa_PAO1_SEED_model (yw595/SEED), a genome-scale metabolic model of Pseudomonas aeruginosa PAO1. It holds 4 reactions and 5 genes.

reaction | equation | compartment | EC | gene rule | PMID
rxn02297: 6-Carboxyhexanoyl-CoA:L-alanine C-carboxyhexanoyltransferase | L-Alanine + H+ + Pimeloyl-CoA => CoA + CO2 + 8-Amino-7-oxononanoate | cytosol | 2.3.1.47 | peg.502 | -
rxn02312: S-Adenosyl-L-methionine:8-amino-7-oxononanoate aminotransferase | S-Adenosyl-L-methionine + 8-Amino-7-oxononanoate <=> 7-8-Diaminononanoate + S-Adenosyl-4-methylthio-2-oxobutanoate | cytosol | 2.6.1.62 | (peg.222) or (peg.421) | -
rxn02277: 7,8-Diaminononanoate:carbon-dioxide cyclo-ligase | ATP + CO2 + 7-8-Diaminononanoate => ADP + Phosphate + 3 H+ + Dethiobiotin | cytosol | 6.3.3.3 | peg.505 | -
rxn00792: Biotin:CoA ligase (AMP-forming) | PPi + Biotinyl-5-AMP => ATP + H+ + BIOT | cytosol | 6.2.1.11 | peg.4280 | -

Genes: peg.502, peg.4280, peg.505, peg.222, peg.421